A KEGG organism pathway
Organism: Francisella tularensis subsp. tularensis SCHU S4 NR-28534 (Prokaryotes > Bacteria > other Gammaproteobacteria > Francisella)
The steps and any description are KEGG's general ones. This genome's genes are matched to them by orthology.

Reaction sequence 1 (genes listed for only part of it):
1) L-Aspartate => 4-Phospho-L-aspartate. ATP + L-Aspartate <=> ADP + 4-Phospho-L-aspartate (R00480, EC 2.7.2.4). Catalysed by bifunctional aspartokinase / homoserine dehydrogenase 1: RO31_0479.
2) 4-Phospho-L-aspartate => L-Aspartate 4-semialdehyde. L-Aspartate 4-semialdehyde + Orthophosphate + NADP+ <=> 4-Phospho-L-aspartate + NADPH + H+ (R02291, EC 1.2.1.11). Catalysed by aspartate-semialdehyde dehydrogenase: asd (RO31_0477).
3) L-Aspartate 4-semialdehyde <=> L-Homoserine. L-Homoserine + NAD+ <=> L-Aspartate 4-semialdehyde + NADH + H+ (R01773, EC 1.1.1.3). Catalysed by bifunctional aspartokinase / homoserine dehydrogenase 1: RO31_0479. Alternatively: L-Homoserine + NADP+ <=> L-Aspartate 4-semialdehyde + NADPH + H+ (R01775, EC 1.1.1.3). Catalysed by bifunctional aspartokinase / homoserine dehydrogenase 1: RO31_0479.
4) L-Homoserine <=> O-Succinyl-L-homoserine. Reaction R01777. No gene is listed for this step.
5) O-Succinyl-L-homoserine => L-Cystathionine. Reaction R03260. No gene is listed for this step.
6) From the product of step 3: L-Homoserine => O-Phospho-L-homoserine. ATP + L-Homoserine <=> ADP + O-Phospho-L-homoserine (R01771, EC 2.7.1.39). Catalysed by homoserine kinase: RO31_0481.
7) O-Phospho-L-homoserine => L-Cystathionine. Reaction R13363. No gene is listed for this step.
8) L-Cystathionine => L-Homocysteine. Reaction R01286. No gene is listed for this step.
9) L-Homocysteine => L-Methionine. Reaction R00946 or R04405. No gene is listed for this step.

Further reactions:
  L-Methionine => S-Adenosyl-L-methionine. Orthophosphate + Diphosphate + S-Adenosyl-L-methionine <=> ATP + L-Methionine + H2O (R00177, EC 2.5.1.6). Catalysed by S-adenosylmethionine synthetase: metK (RO31_0172).
  S-Adenosyl-L-methionine => S-Adenosylmethioninamine. S-Adenosyl-L-methionine + H+ <=> S-Adenosylmethioninamine + CO2 (R00178, EC 4.1.1.50). Catalysed by S-adenosylmethionine decarboxylase: speD (RO31_0485).
  S-Adenosylmethioninamine => 5'-Methylthioadenosine. S-Adenosylmethioninamine + Putrescine <=> 5'-Methylthioadenosine + Spermidine (R01920, EC 2.5.1.16). Catalysed by spermidine synthase: speE (RO31_0486).
  5'-Methylthioadenosine => 5-Methylthio-D-ribose. 5'-Methylthioadenosine + H2O <=> Adenine + 5-Methylthio-D-ribose (R01401, EC 3.2.2.9). Catalysed by adenosylhomocysteine/aminodeoxyfutalosine nucleosidase: mtnN (RO31_0445).
  5'-Methylthioadenosine => S-Methyl-5-thio-D-ribose 1-phosphate. 5'-Methylthioadenosine + Orthophosphate <=> Adenine + S-Methyl-5-thio-D-ribose 1-phosphate (R01402, EC 2.4.2.28). Catalysed by purine-nucleoside/S-methyl-5'-thioadenosine phosphorylase / adenosine deaminase: RO31_0696.
  S-Adenosyl-L-homocysteine => S-Ribosyl-L-homocysteine. S-Adenosyl-L-homocysteine + H2O <=> S-Ribosyl-L-homocysteine + Adenine (R00194, EC 3.2.2.9). Catalysed by adenosylhomocysteine/aminodeoxyfutalosine nucleosidase: mtnN.
  2-Oxobutanoate <=> (S)-2-Aminobutanoate. (S)-2-Aminobutanoate + 2-Oxoglutarate <=> 2-Oxobutanoate + L-Glutamate (R10991, EC 2.6.1.42). Catalysed by branched-chain amino acid aminotransferase: ilvE (RO31_0287).
  (S)-2-Aminobutanoate => gamma-L-Glutamyl-L-2-aminobutyrate. ATP + L-Glutamate + (S)-2-Aminobutanoate <=> ADP + Orthophosphate + gamma-L-Glutamyl-L-2-aminobutyrate (R10993, EC 6.3.2.2). Catalysed by glutamate---cysteine ligase: RO31_0408.
  3-Sulfino-L-alanine <=> L-Alanine + Sulfur dioxide (R00863, EC 4.1.1.12). Catalysed by aspartate 4-decarboxylase: RO31_0955.
  3-Sulfino-L-alanine => 3-Sulfinylpyruvate. 3-Sulfino-L-alanine + 2-Oxoglutarate <=> 3-Sulfinylpyruvate + L-Glutamate (R02619, EC 2.6.1.1). Catalysed by aspartate aminotransferase: RO31_1019, RO31_1354.
  L-Cysteine <=> Mercaptopyruvate. L-Cysteine + 2-Oxoglutarate <=> Mercaptopyruvate + Glutamate (R00896, EC 2.6.1.1). Catalysed by aspartate aminotransferase: RO31_1019, RO31_1354.
  L-Cysteate <=> 3-Sulfopyruvate. L-Cysteate + 2-Oxoglutarate <=> 3-Sulfopyruvate + L-Glutamate (R02433, EC 2.6.1.1). Catalysed by aspartate aminotransferase: RO31_1019, RO31_1354.
  L-Serine => Dehydroalanine. L-Serine <=> Dehydroalanine + H2O (R00590, EC 4.3.1.17). Catalysed by L-serine dehydratase: RO31_0661.
  O-Phospho-L-serine <=> 3-Phosphonooxypyruvate. O-Phospho-L-serine + 2-Oxoglutarate <=> 3-Phosphonooxypyruvate + L-Glutamate (R04173, EC 2.6.1.52). Catalysed by phosphoserine aminotransferase: RO31_0637.
  3-Phosphonooxypyruvate <=> 3-Phospho-D-glycerate. 3-Phospho-D-glycerate + NAD+ <=> 3-Phosphonooxypyruvate + NADH + H+ (R01513, EC 1.1.1.95). Catalysed by D-3-phosphoglycerate dehydrogenase / 2-oxoglutarate reductase: RO31_1435.
  (2R)-3-Sulfolactate <=> 3-Sulfopyruvate. (2R)-3-Sulfolactate + NAD+ <=> 3-Sulfopyruvate + NADH + H+ (R07136, EC 1.1.1.37). Catalysed by malate dehydrogenase: mdh (RO31_0610).

The pathway described above: Cysteine and methionine metabolism - Francisella tularensis subsp. tularensis SCHU S4 NR-28534
KEGG pathway ftq00270
Class: Metabolism > Amino acid metabolism
